Carbon metabolism - Serratia bockelmannii K-L0007
KEGG pathway sboc01200
Organism: Serratia bockelmannii K-L0007
The steps and any description are KEGG's general ones. This genome's genes are matched to them by orthology.
Only part of this genome's gene assignments is listed here.
Class: Pathway map

[Citrate cycle, first carbon oxidation, oxaloacetate => 2-oxoglutarate (module M00010, complete in this genome)]
1) Oxaloacetate + Acetyl-CoA <=> Citrate. Citrate + CoA <=> Acetyl-CoA + H2O + Oxaloacetate (R00351, EC 2.3.3.5). Catalysed by 2-methylcitrate synthase: prpC (ACSJLU_001439).
2) Citrate => Isocitrate. Citrate <=> cis-Aconitate + H2O (R01325, EC 4.2.1.3). Catalysed by aconitate hydratase 2 / 2-methylisocitrate dehydratase: acnB (ACSJLU_004176). Then: Isocitrate <=> cis-Aconitate + H2O (R01900, EC 4.2.1.3). Catalysed by aconitate hydratase 2 / 2-methylisocitrate dehydratase: acnB. Alternatively: Citrate <=> Isocitrate (R01324, EC 4.2.1.3). Catalysed by aconitate hydratase 2 / 2-methylisocitrate dehydratase: acnB.
3) Isocitrate => 2-Oxoglutarate. Isocitrate + NADP+ <=> Oxalosuccinate + NADPH + H+ (R01899, EC 1.1.1.42). Catalysed by isocitrate dehydrogenase: icd (ACSJLU_002024). Then: Oxalosuccinate <=> 2-Oxoglutarate + CO2 (R00268, EC 1.1.1.42). Catalysed by isocitrate dehydrogenase: icd. Alternatively: Isocitrate + NADP+ <=> 2-Oxoglutarate + CO2 + NADPH + H+ (R00267, EC 1.1.1.42). Catalysed by isocitrate dehydrogenase: icd.

[Pyruvate oxidation, pyruvate => acetyl-CoA (module M00307, complete in this genome)]
1) Pyruvate + Thiamin diphosphate => 2-(alpha-Hydroxyethyl)thiamine diphosphate. Pyruvate + Thiamin diphosphate <=> 2-(alpha-Hydroxyethyl)thiamine diphosphate + CO2 (R00014, EC 1.2.4.1). Catalysed by pyruvate dehydrogenase E1 component: aceE (ACSJLU_004179).
2) 2-(alpha-Hydroxyethyl)thiamine diphosphate + Enzyme N6-(lipoyl)lysine <=> [Dihydrolipoyllysine-residue acetyltransferase] S-acetyldihydrolipoyllysine + Thiamin diphosphate (R03270, EC 1.2.4.1). Catalysed by pyruvate dehydrogenase E1 component: aceE.
3) [Dihydrolipoyllysine-residue acetyltransferase] S-acetyldihydrolipoyllysine => Acetyl-CoA + Enzyme N6-(dihydrolipoyl)lysine. Reaction R02569.
  Alternative to steps 1-3: Pyruvate => Acetyl-CoA. Pyruvate + CoA + NAD+ <=> Acetyl-CoA + CO2 + NADH + H+ (R00209, EC 1.2.1.104). Catalysed by pyruvate dehydrogenase E1 component: aceE; dihydrolipoyl dehydrogenase: lpdA (ACSJLU_004177). Alternatively: 2 Reduced ferredoxin + Acetyl-CoA + CO2 + 2 H+ <=> 2 Oxidized ferredoxin + Pyruvate + CoA (R01196, EC 1.2.7.1). Catalysed by pyruvate-ferredoxin/flavodoxin oxidoreductase: nifJ (ACSJLU_002569). Alternatively: Pyruvate + CoA + Oxidized flavodoxin <=> Acetyl-CoA + CO2 + Reduced flavodoxin (R10866, EC 1.2.8.1). Catalysed by pyruvate-ferredoxin/flavodoxin oxidoreductase: nifJ.
4) Enzyme N6-(dihydrolipoyl)lysine => Enzyme N6-(lipoyl)lysine. Enzyme N6-(dihydrolipoyl)lysine + NAD+ <=> Enzyme N6-(lipoyl)lysine + NADH + H+ (R07618, EC 1.8.1.4). Catalysed by dihydrolipoyl dehydrogenase: lpdA.

[Phosphate acetyltransferase-acetate kinase pathway, acetyl-CoA => acetate (module M00579, complete in this genome)]
1) Acetyl-CoA <=> Acetyl phosphate. Acetyl-CoA + Orthophosphate <=> CoA + Acetyl phosphate (R00230, EC 2.3.1.8). Catalysed by phosphate acetyltransferase: pta (ACSJLU_003437).
2) Acetyl phosphate <=> Acetate. ATP + Acetate <=> ADP + Acetyl phosphate (R00315, EC 2.7.2.1). Catalysed by acetate kinase: ackA (ACSJLU_003436).

[Citrate cycle (TCA cycle, Krebs cycle) (module M00009, partly present)]
1) Acetyl-CoA + Oxaloacetate <=> Citrate. Reaction R00351 (prpC), as in step 1 of module M00010.
2) Citrate => Isocitrate. Reaction R01325 (acnB), as in step 2 of module M00010. Then: Reaction R01900 (acnB), as in step 2 of module M00010. Alternatively: Reaction R01324 (acnB), as in step 2 of module M00010.
3) Isocitrate => 2-Oxoglutarate. Reaction R01899 (icd), as in step 3 of module M00010. Then: Reaction R00268 (icd), as in step 3 of module M00010. Alternatively: Reaction R00267 (icd), as in step 3 of module M00010.
4) 2-Oxoglutarate + Enzyme N6-(lipoyl)lysine => [Dihydrolipoyllysine-residue succinyltransferase] S-succinyldihydrolipoyllysine. 2-Oxoglutarate + Thiamin diphosphate <=> 3-Carboxy-1-hydroxypropyl-ThPP + CO2 (R00621, EC 1.2.4.2). Catalysed by 2-oxoglutarate dehydrogenase E1 component: sucA (ACSJLU_001192). Then: 3-Carboxy-1-hydroxypropyl-ThPP + Enzyme N6-(lipoyl)lysine <=> [Dihydrolipoyllysine-residue succinyltransferase] S-succinyldihydrolipoyllysine + Thiamin diphosphate (R03316, EC 1.2.4.2). Catalysed by 2-oxoglutarate dehydrogenase E1 component: sucA. Alternatively: 2-Oxoglutarate + Enzyme N6-(lipoyl)lysine <=> [Dihydrolipoyllysine-residue succinyltransferase] S-succinyldihydrolipoyllysine + CO2 (R01700, EC 1.2.4.2). Catalysed by 2-oxoglutarate dehydrogenase E1 component: sucA.
5) [Dihydrolipoyllysine-residue succinyltransferase] S-succinyldihydrolipoyllysine => Succinyl-CoA + Enzyme N6-(dihydrolipoyl)lysine. Succinyl-CoA + Enzyme N6-(dihydrolipoyl)lysine <=> CoA + [Dihydrolipoyllysine-residue succinyltransferase] S-succinyldihydrolipoyllysine (R02570, EC 2.3.1.61). Catalysed by 2-oxoglutarate dehydrogenase E2 component (dihydrolipoamide succinyltransferase): odhB (ACSJLU_001193).
6) Enzyme N6-(dihydrolipoyl)lysine => Enzyme N6-(lipoyl)lysine. Reaction R07618 (lpdA), as in step 4 of module M00307.
7) Succinyl-CoA <=> Succinate. ATP + Succinate + CoA <=> ADP + Orthophosphate + Succinyl-CoA (R00405, EC 6.2.1.5). Catalysed by succinyl-CoA synthetase alpha subunit: sucD (ACSJLU_001195); succinyl-CoA synthetase beta subunit: sucC (ACSJLU_001194).
8) Succinate <=> Fumarate. Quinone + Succinate <=> Hydroquinone + Fumarate (R02164, EC 1.3.5.1). Catalysed by succinate dehydrogenase flavoprotein subunit: frdA (ACSJLU_000366); succinate dehydrogenase subunit C: frdC (ACSJLU_000364); succinate dehydrogenase subunit D: frdD (ACSJLU_000363).
9) Fumarate <=> (S)-Malate. (S)-Malate <=> Fumarate + H2O (R01082, EC 4.2.1.2). Catalysed by fumarate hydratase, class II: fumC (ACSJLU_002254).
10) (S)-Malate => Oxaloacetate. Reaction R00342 or R00361.

[Glycine cleavage system (module M00621, partly present)]
1) Glycine + Lipoylprotein => [Protein]-S8-aminomethyldihydrolipoyllysine + CO2. Reaction R03425.
2) [Protein]-S8-aminomethyldihydrolipoyllysine + Tetrahydrofolate <=> Dihydrolipoylprotein + 5,10-Methylenetetrahydrofolate + Ammonia (R04125, EC 2.1.2.10). Catalysed by glycine cleavage system T protein (aminomethyltransferase): gcvT (ACSJLU_004070).
3) Dihydrolipoylprotein => Lipoylprotein. Dihydrolipoylprotein + NAD+ <=> Lipoylprotein + NADH + H+ (R03815, EC 1.8.1.4). Catalysed by dihydrolipoyl dehydrogenase: lpdA.
4) From the substrate of step 2: Glycine + Tetrahydrofolate => Ammonia + 5,10-Methylenetetrahydrofolate. Glycine + Tetrahydrofolate + NAD+ <=> 5,10-Methylenetetrahydrofolate + Ammonia + CO2 + NADH + H+ (R01221, EC 1.4.1.27). Catalysed by dihydrolipoyl dehydrogenase: lpdA; glycine cleavage system T protein (aminomethyltransferase): gcvT.

[Serine biosynthesis, glycerate-3P => serine (module M00020, partly present)]
1) 3-Phospho-D-glycerate => 3-Phosphonooxypyruvate. Reaction R01513.
2) 3-Phosphonooxypyruvate => O-Phospho-L-serine. O-Phospho-L-serine + 2-Oxoglutarate <=> 3-Phosphonooxypyruvate + L-Glutamate (R04173, EC 2.6.1.52). Catalysed by phosphoserine aminotransferase: serC (ACSJLU_001698).
3) O-Phospho-L-serine => L-Serine. O-Phospho-L-serine + H2O <=> L-Serine + Orthophosphate (R00582, EC 3.1.3.3). Catalysed by phosphoserine phosphatase: serB (ACSJLU_000650).

[Pentose phosphate pathway, oxidative phase, glucose-6P => ribulose-5P (module M00006, partly present)]
1) beta-D-Glucose 6-phosphate => D-Glucono-1,5-lactone 6-phosphate. Reaction R02736 or R10907.
2) D-Glucono-1,5-lactone 6-phosphate => 6-Phospho-D-gluconate. Reaction R02035.
3) 6-Phospho-D-gluconate => D-Ribulose 5-phosphate. 6-Phospho-D-gluconate + NADP+ <=> D-Ribulose 5-phosphate + CO2 + NADPH + H+ (R01528, EC 1.1.1.44). Catalysed by 6-phosphogluconate dehydrogenase: gndA (ACSJLU_001584). Alternatively: 6-Phospho-D-gluconate + NAD+ <=> D-Ribulose 5-phosphate + CO2 + NADH + H+ (R10221, EC 1.1.1.343). Catalysed by 6-phosphogluconate dehydrogenase: gndA.

[C4-dicarboxylic acid cycle, phosphoenolpyruvate carboxykinase type (module M00170, partly present)]
1) Phosphoenolpyruvate => Oxaloacetate. Orthophosphate + Oxaloacetate <=> H2O + Phosphoenolpyruvate + CO2 (R00345, EC 4.1.1.31). Catalysed by phosphoenolpyruvate carboxylase: ppc (ACSJLU_004795).
2) Oxaloacetate <=> L-Aspartate. Reaction R00355.
3) L-Aspartate <=> Oxaloacetate. Reaction R00355.
4) Oxaloacetate => Phosphoenolpyruvate. ATP + Oxaloacetate <=> ADP + Phosphoenolpyruvate + CO2 (R00341, EC 4.1.1.49). Catalysed by phosphoenolpyruvate carboxykinase (ATP): pckA (ACSJLU_002078).

[Further reactions]
  Acetyl-CoA => Malonyl-CoA. ATP + Acetyl-CoA + HCO3- <=> ADP + Orthophosphate + Malonyl-CoA (R00742, EC 6.4.1.2). Catalysed by acetyl-CoA carboxylase, biotin carboxylase subunit: accC (ACSJLU_004453); acetyl-CoA carboxylase carboxyl transferase subunit beta: accD (ACSJLU_003458).
  3-Hydroxypropionyl-CoA => Propenoyl-CoA. 3-Hydroxypropionyl-CoA <=> Propenoyl-CoA + H2O (R03045, EC 4.2.1.17). Catalysed by 3-hydroxyacyl-CoA dehydrogenase / enoyl-CoA hydratase / 3-hydroxybutyryl-CoA epimerase: fadJ (ACSJLU_003497); 3-hydroxyacyl-CoA dehydrogenase / enoyl-CoA hydratase / 3-hydroxybutyryl-CoA epimerase / enoyl-CoA isomerase: fadB (ACSJLU_000259).
  Crotonoyl-CoA <=> (S)-3-Hydroxybutanoyl-CoA. (S)-3-Hydroxybutanoyl-CoA <=> Crotonoyl-CoA + H2O (R03026, EC 4.2.1.17). Catalysed by 3-hydroxyacyl-CoA dehydrogenase / enoyl-CoA hydratase / 3-hydroxybutyryl-CoA epimerase: fadJ; 3-hydroxyacyl-CoA dehydrogenase / enoyl-CoA hydratase / 3-hydroxybutyryl-CoA epimerase / enoyl-CoA isomerase: fadB.
  (S)-3-Hydroxybutanoyl-CoA <=> Acetoacetyl-CoA. (S)-3-Hydroxybutanoyl-CoA + NAD+ <=> Acetoacetyl-CoA + NADH + H+ (R01975, EC 1.1.1.35). Catalysed by 3-hydroxyacyl-CoA dehydrogenase / enoyl-CoA hydratase / 3-hydroxybutyryl-CoA epimerase: fadJ; 3-hydroxyacyl-CoA dehydrogenase / enoyl-CoA hydratase / 3-hydroxybutyryl-CoA epimerase / enoyl-CoA isomerase: fadB.
  3-Phospho-D-glyceroyl phosphate <=> D-Glyceraldehyde 3-phosphate. D-Glyceraldehyde 3-phosphate + Orthophosphate + NAD+ <=> 3-Phospho-D-glyceroyl phosphate + NADH + H+ (R01061, EC 1.2.1.12). Catalysed by glyceraldehyde 3-phosphate dehydrogenase (phosphorylating): gapA (ACSJLU_002710), gap (ACSJLU_003099).
  D-Glyceraldehyde 3-phosphate <=> Glycerone phosphate (R01015, EC 5.3.1.1). Catalysed by triosephosphate isomerase (TIM): tpiA (ACSJLU_004817).
  D-Fructose 1,6-bisphosphate => D-Fructose 6-phosphate. D-Fructose 1,6-bisphosphate + H2O <=> D-Fructose 6-phosphate + Orthophosphate (R00762, EC 3.1.3.11). Catalysed by fructose-1,6-bisphosphatase II: glpX (ACSJLU_004811).
  D-Ribose 5-phosphate <=> D-Ribulose 5-phosphate (R01056, EC 5.3.1.6). Catalysed by ribose 5-phosphate isomerase A: rpiA (ACSJLU_004079).
  D-Fructose 6-phosphate => D-Fructose 1,6-bisphosphate. ATP + D-Fructose 6-phosphate <=> ADP + D-Fructose 1,6-bisphosphate (R00756, EC 2.7.1.11). Catalysed by 6-phosphofructokinase 1: pfkA (ACSJLU_004819).
  3-Phospho-D-glycerate <=> 2-Phospho-D-glycerate. 2-Phospho-D-glycerate <=> 3-Phospho-D-glycerate (R01518, EC 5.4.2.11). Catalysed by 2,3-bisphosphoglycerate-dependent phosphoglycerate mutase: gpmA (ACSJLU_001226).
  Hydrogen peroxide => Oxygen. 2 Hydrogen peroxide <=> Oxygen + 2 H2O (R00009, EC 1.11.1.6). Catalysed by catalase: katA (ACSJLU_003404).
  Acetate => Acetyl-CoA. ATP + Acetate + CoA <=> AMP + Diphosphate + Acetyl-CoA (R00235, EC 6.2.1.1). Catalysed by acetyl-CoA synthetase: acs (ACSJLU_000313).
  10-Formyltetrahydrofolate => 5,10-Methenyltetrahydrofolate. 5,10-Methenyltetrahydrofolate + H2O <=> 10-Formyltetrahydrofolate + H+ (R01655, EC 3.5.4.9). Catalysed by methylenetetrahydrofolate dehydrogenase (NADP+) / methenyltetrahydrofolate cyclohydrolase: folD (ACSJLU_001091).
  5,10-Methenyltetrahydrofolate => 5,10-Methylenetetrahydrofolate. 5,10-Methylenetetrahydrofolate + NADP+ <=> 5,10-Methenyltetrahydrofolate + NADPH (R01220, EC 1.5.1.5). Catalysed by methylenetetrahydrofolate dehydrogenase (NADP+) / methenyltetrahydrofolate cyclohydrolase: folD.
  6-Phospho-D-gluconate => 2-Dehydro-3-deoxy-6-phospho-D-gluconate. 6-Phospho-D-gluconate <=> 2-Dehydro-3-deoxy-6-phospho-D-gluconate + H2O (R02036, EC 4.2.1.12). Catalysed by phosphogluconate dehydratase: edd (ACSJLU_004530).
  L-Serine => O-Acetyl-L-serine. L-Serine + Acetyl-CoA <=> O-Acetyl-L-serine + CoA (R00586, EC 2.3.1.30). Catalysed by serine O-acetyltransferase: cysE (ACSJLU_004827).
  D-Ribose 5-phosphate <=> 5-Phospho-alpha-D-ribose 1-diphosphate. ATP + D-Ribose 5-phosphate <=> AMP + 5-Phospho-alpha-D-ribose 1-diphosphate (R01049, EC 2.7.6.1). Catalysed by ribose-phosphate pyrophosphokinase: prs (ACSJLU_001979).
  (Z)-But-2-ene-1,2,3-tricarboxylate <=> (2S,3R)-3-Hydroxybutane-1,2,3-tricarboxylate. (2S,3R)-3-Hydroxybutane-1,2,3-tricarboxylate <=> (Z)-But-2-ene-1,2,3-tricarboxylate + H2O (R04425, EC 4.2.1.99). Catalysed by aconitate hydratase 2 / 2-methylisocitrate dehydratase: acnB.
  Isocitrate => Glyoxylate. Isocitrate <=> Succinate + Glyoxylate (R00479, EC 4.1.3.1). Catalysed by isocitrate/methylisocitrate lyase: aceA (ACSJLU_004533).
  2-Oxoglutarate => Succinyl-CoA. 2-Oxoglutarate + CoA + NAD+ <=> Succinyl-CoA + CO2 + NADH + H+ (R08549, EC 1.2.1.105). Catalysed by 2-oxoglutarate dehydrogenase E1 component: sucA; dihydrolipoyl dehydrogenase: lpdA; 2-oxoglutarate dehydrogenase E2 component (dihydrolipoamide succinyltransferase): odhB.
  D-Gluconic acid => 6-Phospho-D-gluconate. ATP + D-Gluconic acid <=> ADP + 6-Phospho-D-gluconate (R01737, EC 2.7.1.12). Catalysed by gluconokinase: gntK (ACSJLU_004528), gntK (ACSJLU_004678).

[Other genes on the map]
  prpB (ACSJLU_001438): methylisocitrate lyase [K03417; EC 4.1.3.30]

[Modules complete in this genome]
  Citrate cycle, first carbon oxidation, oxaloacetate => 2-oxoglutarate (M00010)
  Citrate cycle, second carbon oxidation, 2-oxoglutarate => oxaloacetate (M00011)
  Glyoxylate cycle (M00012)
  PRPP biosynthesis, ribose-5P => PRPP (M00005)
  Pentose phosphate pathway, non-oxidative phase, fructose-6P => ribose-5P (M00007)
  Phosphate acetyltransferase-acetate kinase pathway, acetyl-CoA => acetate (M00579)
  Pyruvate oxidation, pyruvate => acetyl-CoA (M00307)
  Methylcitrate cycle (M00982)
